One subsystem of Gut microbiome atlas model msp_0046, a genome-scale metabolic model of Bacteroides uniformis (metagenomic species pangenome msp_0046): 18 reactions.
The model file names no subsystems; reactions are grouped by the subsystem or pathway that their identifiers have in BiGG, VMH, KEGG or MetaCyc, so a group may be only a fragment of its pathway.

- H2O + NAD → AMP + Nicotinamide ribonucleotide in the cytosol. NAD+ phosphohydrolase (EC 3.6.1.22, 3.6.1.9), no gene assigned.
- ATP + Nicotinamide ribonucleotide ⇌ NAD + PPi in the cytosol. ATP:nicotinamide-nucleotide adenylyltransferase (EC 2.7.7.1, 2.7.7.18), no gene assigned.
- H2O + Nicotinamide ribonucleotide → NH3 + Nicotinate ribonucleotide in the cytosol. Nicotinamide-D-ribonucleotide amidohydrolase (EC 3.5.1.42), no gene assigned.
- PPi + Nicotinate ribonucleotide ⇌ H+ + PRPP + Niacin in the cytosol. Nicotinate D-ribonucleotide:pyrophosphate phosphoribosyltransferase (EC 2.4.2.11), no gene assigned.
- CO2 + PPi + Nicotinate ribonucleotide ⇌ 2 H+ + PRPP + Quinolinate in the cytosol. Nicotinate-nucleotide:pyrophosphate phosphoribosyltransferase (EC 2.4.2.19), no gene assigned.
- Phosphate + Nicotinate D-ribonucleoside ⇌ Niacin + Ribose 1-phosphate in the cytosol. Nicotinate D-ribonucleoside:orthophosphate ribosyltransferase (EC 2.4.2.1), no gene assigned.
- Phosphate + N-Ribosylnicotinamide ⇌ Nicotinamide + Ribose 1-phosphate in the cytosol. N-Ribosylnicotinamide:orthophosphate ribosyltransferase (EC 2.4.2.1), no gene assigned.
- ATP + Nicotinate ribonucleotide ⇌ PPi + Deamido-NAD in the cytosol. ATP:nicotinamide-nucleotide adenylyltransferase (EC 2.7.7.1, 2.7.7.18), no gene assigned.
- H2O + ATP + L-Glutamine + Deamido-NAD → NAD + PPi + AMP + L-Glutamate in the cytosol. Deamido-NAD+:L-glutamine amido-ligase (AMP-forming) (EC 6.3.5.1), no gene assigned.
- H2O + Deamido-NAD → AMP + Nicotinate ribonucleotide in the cytosol. Deamino-NAD+ nucleotidohydrolase (EC 3.6.1.9, 3.6.1.22), no gene assigned.
- H2O + Nicotinate ribonucleotide → Phosphate + H+ + Nicotinate D-ribonucleoside in the cytosol. Nicotinate D-ribonucleotide phosphohydrolase (EC 3.1.3.5), no gene assigned.
- H2O + Nicotinamide ribonucleotide → Phosphate + H+ + N-Ribosylnicotinamide in the cytosol. Nicotinamide ribonucleotide phosphohydrolase (EC 3.1.3.5), no gene assigned.
- H2O + N-Ribosylnicotinamide → H+ + D-Ribose + Nicotinamide in the cytosol. N-Ribosylnicotinamide ribohydrolase (EC 3.2.2.1), no gene assigned.
- ATP + NAD → NADP + ADP in the cytosol. ATP:NAD+ 2'-phosphotransferase (EC 2.7.1.23), no gene assigned.
- O2 + L-Aspartate → H2O2 + H+ + Iminoaspartate in the cytosol. L-aspartate oxidase (EC 1.4.3.16), no gene assigned.
- Glycerone-phosphate + Iminoaspartate → 2 H2O + Phosphate + H+ + Quinolinate in the cytosol. quinolinate synthase (EC 2.5.1.72), no gene assigned.
- 2,3-Dimethylmalate → Pyruvate + Propionate in the cytosol. 2,3-Dimethylmalate pyruvate-lyase (EC 4.1.3.32), no gene assigned.
- NADPH + H+ + 6-Hydroxynicotinate → H2O + NADP + Niacin in the cytosol. nicotinate:NADP+ 6-oxidoreductase (hydroxylating) (EC 1.17.1.5), no gene assigned.

Subsystem: Nicotinate and nicotinamide metabolism